1236608.7 (emmamglass/PATHGENN): Fatty acid biosynthesis
Organism: Moraxella catarrhalis BBH18
39 reactions and 16 genes.
The model file names no subsystems; reactions are grouped by the subsystem or pathway that their identifiers have in BiGG, VMH, KEGG or MetaCyc, so a group may be only a fragment of its pathway.
Gene identifiers with a prefix, such as mct:MCR_0841, appear to be sequence matches in KEGG and can belong to other species.

reaction | equation | compartment | EC | gene rule | PMID
ACCOACr | Acetyl-CoA + ATP + H2CO3 -> Malonyl-CoA + ADP + Phosphate + H+ | cytosol | 6.4.1.2 | mct:MCR_0841 or mct:MCR_0840 or mct:MCR_1424 or mct:MCR_1612 | -
FabD | H+ + Malonyl-CoA + ACP <-> CoA + Malonyl-acyl-carrierprotein- | cytosol | 2.3.1.39, 2.3.1.85, 2.3.1.86 | mct:MCR_1554 | -
3-oxo-hexanoyl-[acyl-carrier protein] synthase | Butyryl-ACP + Malonyl-acyl-carrierprotein- <-> 3-Oxohexanoyl-[acp] + ACP + CO2 | cytosol | 2.3.1.179, 2.3.1.180, 2.3.1.41 | mct:MCR_0224 or mct:MCR_1846 | -
3-Hydroxyhexanoyl-[Acyl-Carrier Protein] Reductase | D-3-Hydroxyhexanoyl-[acp] + NADP <-> NADPH + 3-Oxohexanoyl-[acp] | cytosol | 1.1.1.100, 2.3.1.85, 2.3.1.86 | mct:MCR_0461 or dmi:Desmer_1773 or mct:MCR_1553 or hqi:H9L05_06265 | -
3-oxoacyl-[acyl-carrier-protein] synthase | Myristoyl-ACP + Malonyl-acyl-carrierprotein- <-> 3-oxohexadecanoyl-acp + CO2 + ACP | cytosol | 2.3.1.179, 2.3.1.180, 2.3.1.41 | mct:MCR_0224 or mct:MCR_1846 | -
(3R)-3-Hydroxypalmitoyl-[acyl-carrier-protein]:NADP+ oxidoreductase | R-3-hydroxypalmitoyl-acyl-carrierprotein- + NADP + 2 H+ <-> NADPH + 3-oxohexadecanoyl-acp | cytosol | 1.1.1.100, 2.3.1.85, 2.3.1.86 | mct:MCR_0461 or dmi:Desmer_1773 or mct:MCR_1553 or hqi:H9L05_06265 | -
3-oxo-decanoyl-[acyl-carrier protein] synthase | Octanoyl-ACP + Malonyl-acyl-carrierprotein- <-> 3-oxodecanoyl-acp + CO2 + ACP | cytosol | 2.3.1.179, 2.3.1.180, 2.3.1.41 | mct:MCR_0224 or mct:MCR_1846 | -
(3R)-3-Hydroxydecanoyl-[acyl-carrier-protein]:NADP+ oxidoreductase | (R)-3-Hydroxydecanoyl-[acyl-carrier protein] + NADP <-> NADPH + H+ + 3-oxodecanoyl-acp | cytosol | 1.1.1.100, 2.3.1.85, 2.3.1.86 | mct:MCR_0461 or dmi:Desmer_1773 or mct:MCR_1553 or hqi:H9L05_06265 | -
Beta-Ketoacyl-Acp Synthetase | Dodecanoyl-ACP + Malonyl-acyl-carrierprotein- <-> 3-oxotetradecanoyl-acp + CO2 + ACP | cytosol | 2.3.1.179, 2.3.1.180, 2.3.1.41 | mct:MCR_0224 or mct:MCR_1846 | -
3-Oxo-Meristoyl-[Acyl-Carrier Protein] Reductase | NADP + HMA <-> NADPH + 3-oxotetradecanoyl-acp | cytosol | 1.1.1.100, 2.3.1.85, 2.3.1.86 | mct:MCR_0461 or dmi:Desmer_1773 or mct:MCR_1553 or hqi:H9L05_06265 | -
3-oxo-octanoyl-[acyl-carrier protein] synthase | Hexanoyl-ACP + H+ + Malonyl-acyl-carrierprotein- <-> 3-oxooctanoyl-acp + CO2 + ACP | cytosol | 2.3.1.179, 2.3.1.180, 2.3.1.41 | mct:MCR_0224 or mct:MCR_1846 | -
(3R)-3-Hydroxyoctanoyl-[acyl-carrier-protein]:NADP+ oxidoreductase | (R)-3-Hydroxyoctanoyl-[acyl-carrier protein] + NADP <-> NADPH + H+ + 3-oxooctanoyl-acp | cytosol | 1.1.1.100, 2.3.1.85, 2.3.1.86 | mct:MCR_0461 or dmi:Desmer_1773 or mct:MCR_1553 or hqi:H9L05_06265 | -
Acetoacetyl-[Acyl-Carrier Protein] Synthase | Acetyl-ACP + Malonyl-acyl-carrierprotein- <-> Acetoacetyl-ACP + CO2 + ACP | cytosol | 2.3.1.179, 2.3.1.180, 2.3.1.41 | mct:MCR_0224 or mct:MCR_1846 | -
(3R)-3-Hydroxybutanoyl-[acyl-carrier protein]:NADP+ oxidoreductase | (R)-3-Hydroxybutanoyl-[acyl-carrier protein] + NADP <-> NADPH + Acetoacetyl-ACP | cytosol | 1.1.1.100, 2.3.1.85, 2.3.1.86 | mct:MCR_0461 or dmi:Desmer_1773 or mct:MCR_1553 or hqi:H9L05_06265 | -
3-oxo-dodecanoyl-[acyl-carrier protein] synthase | Decanoyl-ACP + Malonyl-acyl-carrierprotein- <-> 3-oxododecanoyl-acp + CO2 + ACP | cytosol | 2.3.1.179, 2.3.1.180, 2.3.1.41 | mct:MCR_0224 or mct:MCR_1846 | -
3-Oxo-Dodecanoyl-[Acyl-Carrier Protein] Reductase | D-3-Hydroxydodecanoyl-[acp] + NADP <-> NADPH + 3-oxododecanoyl-acp | cytosol | 1.1.1.100, 2.3.1.85, 2.3.1.86 | mct:MCR_0461 or dmi:Desmer_1773 or mct:MCR_1553 or hqi:H9L05_06265 | -
3-Oxoacyl-[Acyl-Carrier-Protein] Synthase Homolog | hexadecanoyl-acp + H+ + Malonyl-acyl-carrierprotein- <-> 3-Oxostearoyl-[acp] + CO2 + ACP | cytosol | 2.3.1.-, 2.3.1.179, 2.3.1.41 | mct:MCR_0224 or mct:MCR_1846 | -
Acyl-Coenzyme A Ligase | Palmitate + ATP + CoA -> PPi + AMP + H+ + Palmitoyl-CoA | cytosol | 6.2.1.3 | bgm:CAL15_20670 or mcat:MC25239_01346 or mct:MCR_1389 | -
Fatty-Acid Synthase | (R)-3-Hydroxyoctanoyl-[acyl-carrier protein] <-> (2E)-Octenoyl-[acp] + H2O | cytosol | 2.3.1.85, 2.3.1.86, 4.2.1.58 | mct:MCR_0548 | -
Enoyl-[Acyl-Carrier-Protein] Reductase (Nadph) (N-C8:0) | NADPH + H+ + (2E)-Octenoyl-[acp] <-> NADP + Octanoyl-ACP | cytosol | 1.3.1.10, 1.3.1.39, 2.3.1.85 | mct:MCR_1078 | -
Trans Oct-2-Enoyl-[Acp] Reductase | NAD + Octanoyl-ACP <-> NADH + H+ + (2E)-Octenoyl-[acp] | cytosol | 1.3.1.9, 2.3.1.86 | mct:MCR_1078 | -
Fatty-Acid Synthase | D-3-Hydroxyhexanoyl-[acp] <-> (2E)-Hexenoyl-[acp] + H2O | cytosol | 2.3.1.85, 2.3.1.86, 4.2.1.58 | mct:MCR_0548 | -
Enoyl-[Acyl-Carrier-Protein] Reductase (Nadph) (N-C6:0) | NADPH + H+ + (2E)-Hexenoyl-[acp] <-> NADP + Hexanoyl-ACP | cytosol | 1.3.1.10, 1.3.1.39, 2.3.1.85 | mct:MCR_1078 | -
Trans Hex-2-Enoyl-[Acp]-Reductase | NAD + Hexanoyl-ACP <-> NADH + H+ + (2E)-Hexenoyl-[acp] | cytosol | 1.3.1.9, 2.3.1.86 | mct:MCR_1078 | -
Fatty-Acid Synthase | (R)-3-Hydroxydecanoyl-[acyl-carrier protein] <-> (2E)-Decenoyl-[acp] + H2O + H+ | cytosol | 2.3.1.85, 2.3.1.86, 4.2.1.58 | mct:MCR_0548 | -
2enoyl-acp reductase (c10:0) | NAD + Decanoyl-ACP <-> NADH + 2 H+ + (2E)-Decenoyl-[acp] | cytosol | 1.3.1.9, 2.3.1.86 | mct:MCR_1078 | -
Enoyl-[Acyl-Carrier-Protein] Reductase (Nadph) (N-C10:0) | NADPH + 2 H+ + (2E)-Decenoyl-[acp] <-> NADP + Decanoyl-ACP | cytosol | 1.3.1.10, 2.3.1.85 | mct:MCR_1078 | -
Crotonoyl-[Acyl-Carrier-Protein] Hydratase | (R)-3-Hydroxybutanoyl-[acyl-carrier protein] <-> But-2-enoyl-[acyl-carrier protein] + H2O | cytosol | 4.2.1.58 | mct:MCR_0548 | -
2enoyl-acp reductase (c4:0) | NAD + Butyryl-ACP <-> NADH + 2 H+ + But-2-enoyl-[acyl-carrier protein] | cytosol | 1.3.1.9, 2.3.1.86 | mct:MCR_1078 | -
Enoyl-[Acyl-Carrier-Protein] Reductase (Nadph) (N-C4:0) | NADPH + 2 H+ + But-2-enoyl-[acyl-carrier protein] <-> NADP + Butyryl-ACP | cytosol | 1.3.1.10 | mct:MCR_1078 | -
Fatty-Acid Synthase | D-3-Hydroxydodecanoyl-[acp] <-> (2E)-Dodecenoyl-[acp] + H2O | cytosol | 2.3.1.85, 2.3.1.86, 4.2.1.58 | mct:MCR_0548 | -
Trans Dodec-2-Enoyl-[Acp] Reductase | NAD + Dodecanoyl-ACP <-> NADH + 2 H+ + (2E)-Dodecenoyl-[acp] | cytosol | 1.3.1.9, 2.3.1.86 | mct:MCR_1078 | -
Enoyl-[Acyl-Carrier-Protein] Reductase (Nadph) (N-C12:0) | NADPH + 2 H+ + (2E)-Dodecenoyl-[acp] <-> NADP + Dodecanoyl-ACP | cytosol | 1.3.1.10, 1.3.1.39, 2.3.1.85 | mct:MCR_1078 | -
Fatty-Acid Synthase | HMA <-> (2E)-Tetradecenoyl-[acp] + H2O | cytosol | 2.3.1.85, 2.3.1.86, 4.2.1.59 | mct:MCR_0548 | -
C-acyltransferase(decarboxylating, oxoacyl- and enoyl-reducing) | NAD + Myristoyl-ACP <-> NADH + 2 H+ + (2E)-Tetradecenoyl-[acp] | cytosol | 1.3.1.9, 2.3.1.86 | mct:MCR_1078 | -
C-acyltransferase(decarboxylating, oxoacyl- and enoyl-reducing and | NADP + Myristoyl-ACP <-> NADPH + 2 H+ + (2E)-Tetradecenoyl-[acp] | cytosol | 1.3.1.10, 2.3.1.85 | mct:MCR_1078 | -
Fatty-Acid Synthase | 2 H+ + R-3-hydroxypalmitoyl-acyl-carrierprotein- <-> (2E)-Hexadecenoyl-[acp] + H2O | cytosol | 2.3.1.85, 2.3.1.86, 4.2.1.61 | mct:MCR_0548 | -
Hexadecanoyl-[Acyl-Carrier Protein:Malonyl-Coa | NADPH + H+ + (2E)-Hexadecenoyl-[acp] <-> NADP + hexadecanoyl-acp | cytosol | 1.3.1.10, 2.3.1.85 | mct:MCR_1078 | -
2enoyl-acp reductase (c16:0) | NAD + hexadecanoyl-acp <-> NADH + H+ + (2E)-Hexadecenoyl-[acp] | cytosol | 1.3.1.9, 2.3.1.86 | mct:MCR_1078 | -

Genes: mct:MCR_0224, mct:MCR_1846, mct:MCR_0841, mct:MCR_0840, mct:MCR_1424, mct:MCR_1612, mct:MCR_0461, dmi:Desmer_1773, mct:MCR_1553, hqi:H9L05_06265, bgm:CAL15_20670, mcat:MC25239_01346, mct:MCR_1389, mct:MCR_0548, mct:MCR_1554, mct:MCR_1078